# Cardiolipin Biosynthesis CL(20:2(11Z,14Z)/18:0/16:0/22:6(4Z,7Z,10Z,13Z,16Z,19Z)) (PW239924)

Organism: Homo sapiens
Category: Metabolic

## Description
Cardiolipin (CL) is an important component of the inner mitochondrial membrane where it constitutes about 20% of the total lipid composition. It is essential for the optimal function of numerous enzymes that are involved in mitochondrial energy metabolism (Wikipedia). Cardiolipin biosynthesis occurs mainly in the mitochondria, but there also exists an alternative synthesis route for CDP-diacylglycerol that takes place in the endoplasmic reticulum. This second route may supplement this pathway. All membrane-localized enzymes are coloured dark green in the image. First, dihydroxyacetone phosphate (or glycerone phosphate) from glycolysis is used by the cytosolic enzyme glycerol-3-phosphate dehydrogenase [NAD(+)] to synthesize sn-glycerol 3-phosphate. Second, the mitochondrial outer membrane enzyme glycerol-3-phosphate acyltransferase esterifies an acyl-group to the sn-1 position of sn-glycerol 3-phosphate to form 1-acyl-sn-glycerol 3-phosphate (lysophosphatidic acid or LPA). Third, the enzyme 1-acyl-sn-glycerol-3-phosphate acyltransferase converts LPA into phosphatidic acid (PA or 1,2-diacyl-sn-glycerol 3-phosphate) by esterifying an acyl-group to the sn-2 position of the glycerol backbone. PA is then transferred to the inner mitochondrial membrane to continue cardiolipin synthesis. Fourth, magnesium-dependent phosphatidate cytidylyltransferase catalyzes the conversion of PA into CDP-diacylglycerol. Fifth, CDP-diacylglycerol--glycerol-3-phosphate 3-phosphatidyltransferase synthesizes phosphatidylglycerophosphate (PGP). Sixth, phosphatidylglycerophosphatase and protein-tyrosine phosphatase dephosphorylates PGP to form phosphatidylglycerol (PG). Last, cardiolipin synthase catalyzes the synthesis of cardiolipin by transferring a phosphatidyl group from a second CDP-diacylglycerol to PG. It requires a divalent metal cation cofactor.

## Proteins
Glycerol-3-phosphate dehydrogenase [NAD(+)], cytoplasmic (GPD1, P21695); 1-Acyl-sn-glycerol-3-phosphate acyltransferase epsilon (AGPAT5, Q9NUQ2); Phosphatidate cytidylyltransferase 2 (CDS2, O95674); CDP-diacylglycerol--glycerol-3-phosphate 3-phosphatidyltransferase, mitochondrial (PGS1, Q32NB8); Phosphatidylglycerophosphatase and protein-tyrosine phosphatase 1 (PTPMT1, Q8WUK0); Cardiolipin synthase (CRLS1, Q9UJA2); Glycerol-3-phosphate acyltransferase

## Genes in the diagram
GPAM

## Metabolites
CDP-DG(16:0/22:6(4Z,7Z,10Z,13Z,16Z,19Z)); Coenzyme A; Cytidine monophosphate; Cytidine triphosphate; Dihydroxyacetone phosphate; Eicosadienoyl-CoA; Glycerol 3-phosphate; Hydrogen Ion; LysoPA(20:2(11Z,14Z)/0:0); NAD; NADH; PA(20:2(11Z,14Z)/18:0); PG(16:0/16:0); Phosphate; Pyrophosphate; Stearoyl-CoA; Water

## Reactions among these elements
1. Dihydroxyacetone phosphate + NADH => Glycerol 3-phosphate + NAD; catalyst: Glycerol-3-phosphate dehydrogenase [NAD(+)], cytoplasmic (GPD1)
2. Eicosadienoyl-CoA + Glycerol 3-phosphate => Coenzyme A + LysoPA(20:2(11Z,14Z)/0:0); catalyst: Glycerol-3-phosphate acyltransferase (GPAM)

## References
PMID 16678169, PMID 21173190, PMID 22409430, PMID 16460752